One subsystem of P1_G9 (Mvgnu/glyclact), a genome-scale metabolic model of an organism or community that the file does not name: 29 reactions and 1 gene.
The model file names no subsystems; reactions are grouped by the subsystem or pathway that their identifiers have in BiGG, VMH, KEGG or MetaCyc, so a group may be only a fragment of its pathway.

- Chsterol c + NAD+ -> Cholest-4-en-3-one + H+ + NADH in the cytosol. MNXR19104, encoded by IAELPNJJ_02938.
- Cholest-4-en-3-one + NADH + O2 -> H+ + H2O + 26-Hydroxycholest-4-en-3-one + NAD+ in the cytosol. MNXR19061, no gene assigned.
- 26-Hydroxycholest-4-en-3-one + NAD+ -> H+ + NADH + 26-Oxocholest-4-en-3-one in the cytosol. CYP2, no gene assigned.
- H+ + NADH + O2 + 26-Oxocholest-4-en-3-one -> 26-Carboxycholest-4-en-3-one + H2O + NAD+ in the cytosol. CYP3, no gene assigned.
- ATP + 26-Carboxycholest-4-en-3-one + CoA + 3 H+ -> ADP + CoA-cholest-4-en-3-one C8 side chain + Phosphate in the cytosol. MNXR86378, no gene assigned.
- CoA-cholest-4-en-3-one C8 side chain + FAD -> CoA-24-ene-cholest-4-en-3-one C8 side chain + FADH2 in the cytosol. MNXR87732, no gene assigned.
- CoA-24-ene-cholest-4-en-3-one C8 side chain + H2O <-> CoA-24-hydroxy-cholest-4-en-3-one C8 side chain in the cytosol. ECHA191, no gene assigned.
- CoA-24-hydroxy-cholest-4-en-3-one C8 side chain + NAD+ -> H+ + NADH + CoA-24-one-cholest-4-en-3-one C8 side chain in the cytosol. FADB2, no gene assigned.
- CoA + CoA-24-one-cholest-4-en-3-one C8 side chain -> CoA-cholest-4-en-3-one C5 side chain + Propanoyl-CoA in the cytosol. MNXR76950, no gene assigned.
- CoA-cholest-4-en-3-one C5 side chain + FAD -> CoA-22-ene-cholest-4-en-3-one C5 side chain + FADH2 in the cytosol. MNXR87732, no gene assigned.
- CoA-22-ene-cholest-4-en-3-one C5 side chain + H2O <-> CoA-22-hydroxy-cholest-4-en-3-one C5 side chain in the cytosol. ECHA192, no gene assigned.
- CoA-22-hydroxy-cholest-4-en-3-one C5 side chain + NAD+ -> H+ + NADH + CoA-22-one-cholest-4-en-3-one C5 side chain in the cytosol. FADB3, no gene assigned.
- CoA + CoA-22-one-cholest-4-en-3-one C5 side chain -> Acetyl-CoA + CoA-cholest-4-en-3-one C3 side chain in the cytosol. MNXR22325, no gene assigned.
- CoA-cholest-4-en-3-one C3 side chain + FAD + H+ -> CoA-20-ene-cholest-4-en-3-one C5 side chain + FADH2 in the cytosol. MNXR87738, no gene assigned.
- CoA-20-ene-cholest-4-en-3-one C5 side chain + H2O <-> CoA-20-hydroxy-cholest-4-en-3-one C5 side chain in the cytosol. ECHA193, no gene assigned.
- CoA-20-hydroxy-cholest-4-en-3-one C5 side chain -> Androst-4-ene-3,17-dione + 4 H+ + Propanoyl-CoA in the cytosol. MNXR76960, no gene assigned.
- Androst-4-ene-3,17-dione + NAD+ -> Androsta-1,4-diene-3,17-dione + H+ + NADH in the cytosol. MNXR85993, no gene assigned.
- Androsta-1,4-diene-3,17-dione + H+ + NADH + O2 -> 9alpha-Hydroxyandrosta-1,4-diene-3,17-dione + H2O + NAD+ in the cytosol. R09860, no gene assigned.
- 9alpha-Hydroxyandrosta-1,4-diene-3,17-dione -> Secophenol in the cytosol. MNXR19078, no gene assigned.
- Secophenol + Reduced FMN + O2 -> 3,4-Dihydroxy-9,10-secoandrosta-1,3,5(10)-triene-9,17-dione + FMN C17H19N4O9P + H2O in the cytosol. MNXR75761, no gene assigned.
- 3,4-Dihydroxy-9,10-secoandrosta-1,3,5(10)-triene-9,17-dione + O2 -> 9,10-disecoandrosta-1(10),2-dien-4-oate in the cytosol. R04597, no gene assigned.
- 9,10-disecoandrosta-1(10),2-dien-4-oate + H2O -> (2Z,4Z)-2-Hydroxyhexa-2,4-dienoic acid + 3-[(3aS,4S,7aS)-7a-Methyl-1,5-dioxo-octahydro-1H-inden-4-yl]propanoic acid in the cytosol. MNXR76953, no gene assigned.
- H2O + (2Z,4Z)-2-Hydroxyhexa-2,4-dienoic acid -> 4-Hydroxy-2-oxohexanoic acid + H+ in the cytosol. R09960, no gene assigned.
- H+ + 3-[(3aS,4S,7aS)-7a-Methyl-1,5-dioxo-octahydro-1H-inden-4-yl]propanoic acid + NADH -> 3-[(3aS,4S,7aS)-7a-Methyl-1-hydroxy-5-oxo-octahydro-1H-inden-4-yl]propanoic acid + NAD+ in the cytosol. HIPA, no gene assigned.
- 3-[(3aS,4S,7aS)-7a-Methyl-1-hydroxy-5-oxo-octahydro-1H-inden-4-yl]propanoic acid + ATP + CoA + 3 H+ -> 5-hydroxy-3-[(3aS,4S,5R,7aS)-7a-methyl-1,5-dioxo-octahydro-1H-inden-4-yl]propanoyl-CoA + AMP + Diphosphate in the cytosol. IPDAB, no gene assigned.
- 5-hydroxy-3-[(3aS,4S,5R,7aS)-7a-methyl-1,5-dioxo-octahydro-1H-inden-4-yl]propanoyl-CoA + FAD -> FADH2 + (2E)-3-[(3aS,4S,5R,7aS)-5-hydroxy-7a-methyl-1-oxo-octahydro-1H-inden-4-yl]prop-2-enoyl-CoA in the cytosol. MNXR87739, no gene assigned.
- H2O + (2E)-3-[(3aS,4S,5R,7aS)-5-hydroxy-7a-methyl-1-oxo-octahydro-1H-inden-4-yl]prop-2-enoyl-CoA -> 3-[(3aS,4S,5R,7aS)-5-hydroxy-7a-methyl-1-oxo-octahydro-1H-inden-4-yl]-3-hydroxypropanoyl-CoA in the cytosol. MNXR84970, no gene assigned.
- 3-[(3aS,4S,5R,7aS)-5-hydroxy-7a-methyl-1-oxo-octahydro-1H-inden-4-yl]-3-hydroxypropanoyl-CoA + NAD+ -> H+ + 3-[(3aS,4S,5R,7aS)-5-hydroxy-7a-methyl-1-oxo-octahydro-1H-inden-4-yl]-3-oxopropanoyl-CoA + NADH in the cytosol. MNXR22345, no gene assigned.
- H2O + 3-[(3aS,4S,5R,7aS)-5-hydroxy-7a-methyl-1-oxo-octahydro-1H-inden-4-yl]-3-oxopropanoyl-CoA -> Acetyl-CoA + 3-[(3aS,4S,5R,7aS)-5-hydroxy-7a-methyl-1-oxo-octahydro-1H-indene-4-carboxylate in the cytosol. HIAA, no gene assigned.

Subsystem: Cholesterol degradation